Pathway: Biosynthesis of cofactors - Azotobacter vinelandii DJ (part 2 of 2)
KEGG pathway avn01240
Organism: Azotobacter vinelandii DJ (Prokaryotes > Bacteria > other Gammaproteobacteria > Azotobacter)
The steps and any description are KEGG's general ones. This genome's genes are matched to them by orthology.

NAD biosynthesis, aspartate => quinolinate => NAD (module M00115, complete in this genome)
(3) Quinolinate => Nicotinate D-ribonucleotide. Nicotinate D-ribonucleotide + Diphosphate + CO2 <=> Quinolinate + 5-Phospho-alpha-D-ribose 1-diphosphate (R03348, EC 2.4.2.19). Catalysed by nicotinate-nucleotide pyrophosphorylase (carboxylating): nadC (Avin_12110).
(4) Nicotinate D-ribonucleotide => Deamino-NAD+. ATP + Nicotinate D-ribonucleotide <=> Diphosphate + Deamino-NAD+ (R03005, EC 2.7.7.18). Catalysed by nicotinate-nucleotide adenylyltransferase: nadD (Avin_08360).
(5) Deamino-NAD+ => NAD+. ATP + Deamino-NAD+ + L-Glutamine + H2O <=> AMP + Diphosphate + NAD+ + L-Glutamate (R00257, EC 6.3.5.1). Catalysed by NAD+ synthase (glutamine-hydrolysing): Avin_11920.

Pantothenate biosynthesis, valine/L-aspartate => pantothenate (module M00119, complete in this genome)
(1) L-Valine <=> 3-Methyl-2-oxobutanoic acid. L-Valine + 2-Oxoglutarate <=> 3-Methyl-2-oxobutanoic acid + L-Glutamate (R01214, EC 2.6.1.42). Catalysed by branched-chain amino acid aminotransferase: ilvE (Avin_44880).
(2) 3-Methyl-2-oxobutanoic acid => 2-Dehydropantoate. 5,10-Methylenetetrahydrofolate + 3-Methyl-2-oxobutanoic acid + H2O <=> Tetrahydrofolate + 2-Dehydropantoate (R01226, EC 2.1.2.11). Catalysed by 3-methyl-2-oxobutanoate hydroxymethyltransferase: panB (Avin_42710), Avin_46440.
(3) 2-Dehydropantoate => (R)-Pantoate. (R)-Pantoate + NADP+ <=> 2-Dehydropantoate + NADPH + H+ (R02472, EC 1.1.1.169). Catalysed by 2-dehydropantoate 2-reductase: apbA (Avin_13400), Avin_45590.
(4) New starting compound: L-Aspartate => beta-Alanine. L-Aspartate <=> beta-Alanine + CO2 (R00489, EC 4.1.1.11). Catalysed by aspartate 1-decarboxylase: panD (Avin_42730).
(5) (R)-Pantoate + beta-Alanine => Pantothenate. ATP + (R)-Pantoate + beta-Alanine <=> AMP + Diphosphate + Pantothenate (R02473, EC 6.3.2.1). Catalysed by pantoate--beta-alanine ligase: panC (Avin_42720).

Coenzyme A biosynthesis, pantothenate => CoA (module M00120, complete in this genome)
(1) Pantothenate => D-4'-Phosphopantothenate. ATP + Pantothenate <=> ADP + D-4'-Phosphopantothenate (R03018, EC 2.7.1.33). Catalysed by type III pantothenate kinase: coaX (Avin_06060).
(2) D-4'-Phosphopantothenate => (R)-4'-Phosphopantothenoyl-L-cysteine. CTP + D-4'-Phosphopantothenate + L-Cysteine <=> CMP + Diphosphate + (R)-4'-Phosphopantothenoyl-L-cysteine (R04231, EC 6.3.2.5). Catalysed by phosphopantothenoylcysteine decarboxylase / phosphopantothenate---cysteine ligase: coaBC (Avin_02930).
(3) (R)-4'-Phosphopantothenoyl-L-cysteine => Pantetheine 4'-phosphate. (R)-4'-Phosphopantothenoyl-L-cysteine <=> Pantetheine 4'-phosphate + CO2 (R03269, EC 4.1.1.36). Catalysed by phosphopantothenoylcysteine decarboxylase / phosphopantothenate---cysteine ligase: coaBC.
(4) Pantetheine 4'-phosphate => Dephospho-CoA. ATP + Pantetheine 4'-phosphate <=> Diphosphate + Dephospho-CoA (R03035, EC 2.7.7.3). Catalysed by pantetheine-phosphate adenylyltransferase: coaD (Avin_03490).
(5) Dephospho-CoA => CoA. ATP + Dephospho-CoA <=> ADP + CoA (R00130, EC 2.7.1.24). Catalysed by dephospho-CoA kinase: coaE (Avin_12060).

Biotin biosynthesis, pimeloyl-ACP/CoA => biotin (module M00123, complete in this genome)
(1) Pimeloyl-[acyl-carrier protein] => 8-Amino-7-oxononanoate. Pimeloyl-[acyl-carrier protein] + L-Alanine <=> 8-Amino-7-oxononanoate + Acyl-carrier protein + CO2 (R10124, EC 2.3.1.47). Catalysed by 8-amino-7-oxononanoate synthase: bioF (Avin_05990), Avin_44240.
(2) New starting compound: Pimeloyl-CoA => 8-Amino-7-oxononanoate. Pimeloyl-CoA + L-Alanine <=> 8-Amino-7-oxononanoate + CoA + CO2 (R03210, EC 2.3.1.47). Catalysed by 8-amino-7-oxononanoate synthase: bioF, Avin_44240.
(3) 8-Amino-7-oxononanoate => 7,8-Diaminononanoate. S-Adenosyl-L-methionine + 8-Amino-7-oxononanoate <=> S-Adenosyl-4-methylthio-2-oxobutanoate + 7,8-Diaminononanoate (R03231, EC 2.6.1.62). Catalysed by adenosylmethionine---8-amino-7-oxononanoate aminotransferase: bioA (Avin_03210).
(4) 7,8-Diaminononanoate => Dethiobiotin. ATP + 7,8-Diaminononanoate + CO2 <=> ADP + Orthophosphate + Dethiobiotin (R03182, EC 6.3.3.3). Catalysed by dethiobiotin synthetase: bioD (Avin_45930).
(5) Dethiobiotin => Biotin. Dethiobiotin + Sulfur donor + 2 S-Adenosyl-L-methionine + 2 e- + 2 H+ <=> Biotin + 2 L-Methionine + 2 5'-Deoxyadenosine (R01078, EC 2.8.1.6). Catalysed by biotin synthase: bioB (Avin_05980).

Molybdenum cofactor biosynthesis, GTP => molybdenum cofactor (module M00880, complete in this genome)
(1) GTP => (8S)-3',8-Cyclo-7,8-dihydroguanosine 5'-triphosphate. GTP + S-Adenosyl-L-methionine + Reduced acceptor <=> (8S)-3',8-Cyclo-7,8-dihydroguanosine 5'-triphosphate + 5'-Deoxyadenosine + L-Methionine + Acceptor (R09394, EC 4.1.99.22). Catalysed by GTP 3',8-cyclase: moaA (Avin_03850), moaA (Avin_30330), Avin_35520.
(2) (8S)-3',8-Cyclo-7,8-dihydroguanosine 5'-triphosphate => Precursor Z. (8S)-3',8-Cyclo-7,8-dihydroguanosine 5'-triphosphate + H2O <=> Precursor Z + Diphosphate (R11372, EC 4.6.1.17). Catalysed by cyclic pyranopterin monophosphate synthase: moaC (Avin_11260).
(3) Precursor Z => Molybdopterin. Precursor Z + 2 Thiocarboxy-[sulfur-carrier protein] <=> Molybdopterin + 2 Sulfur-carrier protein (R09395, EC 2.8.1.12). Catalysed by molybdopterin synthase catalytic subunit: moaE (Avin_11280).
(4) Molybdopterin => Adenylated molybdopterin. ATP + Molybdopterin <=> Diphosphate + Adenylated molybdopterin (R09726, EC 2.7.7.75). Catalysed by molybdopterin adenylyltransferase: moaB (Avin_14120).
(5) Adenylated molybdopterin => Molybdoenzyme molybdenum cofactor. Adenylated molybdopterin + Molybdate <=> Molybdoenzyme molybdenum cofactor + AMP + H2O (R09735, EC 2.10.1.1). Catalysed by molybdopterin molybdotransferase: moeA (Avin_14130).

Adenine ribonucleotide biosynthesis, IMP => ADP,ATP (module M00049, complete in this genome)
(1) IMP => N6-(1,2-Dicarboxyethyl)-AMP. GTP + IMP + L-Aspartate <=> GDP + Orthophosphate + N6-(1,2-Dicarboxyethyl)-AMP (R01135, EC 6.3.4.4). Catalysed by adenylosuccinate synthase: purA (Avin_07600).
(2) N6-(1,2-Dicarboxyethyl)-AMP => AMP. N6-(1,2-Dicarboxyethyl)-AMP <=> Fumarate + AMP (R01083, EC 4.3.2.2). Catalysed by adenylosuccinate lyase: purB (Avin_28380).
(3) AMP => ADP. ATP + AMP <=> 2 ADP (R00127, EC 2.7.4.3). Catalysed by adenylate kinase: adk (Avin_39280).
(4) ADP => ATP. ATP + NDP <=> ADP + Nucleoside triphosphate (R00331, EC 2.7.4.6). Catalysed by nucleoside-diphosphate kinase: ndk.

Lipoic acid biosynthesis, plants and bacteria, octanoyl-ACP => dihydrolipoyl-E2/H (module M00881, complete in this genome)
(1) Octanoyl-[acp] => [Lipoyl-carrier protein E2]-N6-octanoyl-L-lysine. Octanoyl-[acp] + Lipoyl-carrier protein E2 <=> [Lipoyl-carrier protein E2]-N6-octanoyl-L-lysine + Acyl-carrier protein (R12427, EC 2.3.1.181). Catalysed by lipoyl(octanoyl) transferase: lipB (Avin_08450).
(2) [Lipoyl-carrier protein E2]-N6-octanoyl-L-lysine => Enzyme N6-(dihydrolipoyl)lysine. [Lipoyl-carrier protein E2]-N6-octanoyl-L-lysine + [Fe-S] cluster scaffold protein carrying a [4Fe-4S]2+ cluster + 2 S-Adenosyl-L-methionine + 2 Reduced [2Fe-2S] ferredoxin + 8 H+ <=> Enzyme N6-(dihydrolipoyl)lysine + [Fe-S] cluster scaffold protein + 2 Hydrogen sulfide + 4 Fe2+ + 2 L-Methionine + 2 5'-Deoxyadenosine + 2 Oxidized [2Fe-2S] ferredoxin (R12423, EC 2.8.1.8). Catalysed by lipoyl synthase: lipA (Avin_08460).
(3) From the substrate of step 1: Octanoyl-[acp] => [Glycine cleavage system H]-N6-octanoyl-L-lysine. Octanoyl-[acp] + Glycine cleavage system H <=> [Glycine cleavage system H]-N6-octanoyl-L-lysine + Acyl-carrier protein (R12428, EC 2.3.1.181). Catalysed by lipoyl(octanoyl) transferase: lipB.
(4) [Glycine cleavage system H]-N6-octanoyl-L-lysine => Dihydrolipoylprotein. [Glycine cleavage system H]-N6-octanoyl-L-lysine + [Fe-S] cluster scaffold protein carrying a [4Fe-4S]2+ cluster + 2 S-Adenosyl-L-methionine + 2 Reduced [2Fe-2S] ferredoxin + 8 H+ <=> Dihydrolipoylprotein + [Fe-S] cluster scaffold protein + 2 Hydrogen sulfide + 4 Fe2+ + 2 L-Methionine + 2 5'-Deoxyadenosine + 2 Oxidized [2Fe-2S] ferredoxin (R12424, EC 2.8.1.8). Catalysed by lipoyl synthase: lipA.

Glutathione biosynthesis, glutamate => glutathione (module M00118, complete in this genome)
(1) L-Glutamate => gamma-L-Glutamyl-L-cysteine. ATP + L-Glutamate + L-Cysteine <=> ADP + Orthophosphate + gamma-L-Glutamyl-L-cysteine (R00894, EC 6.3.2.2). Catalysed by glutamate---cysteine ligase: gshA (Avin_05020).
(2) gamma-L-Glutamyl-L-cysteine => Glutathione. ATP + gamma-L-Glutamyl-L-cysteine + Glycine <=> ADP + Orthophosphate + Glutathione (R00497, EC 6.3.2.3). Catalysed by glutathione synthase: gshB (Avin_03170).

De novo pyrimidine biosynthesis, glutamine (+ PRPP) => UMP (module M00051, partly present)
(1) L-Glutamine => Carbamoyl phosphate. 2 ATP + L-Glutamine + HCO3- + H2O <=> 2 ADP + Orthophosphate + L-Glutamate + Carbamoyl phosphate (R00575, EC 6.3.5.5). Catalysed by carbamoyl-phosphate synthase large subunit: carB (Avin_42930); carbamoyl-phosphate synthase small subunit: carA (Avin_42940).
(2) Carbamoyl phosphate => N-Carbamoyl-L-aspartate. Carbamoyl phosphate + L-Aspartate <=> Orthophosphate + N-Carbamoyl-L-aspartate (R01397, EC 2.1.3.2). Catalysed by aspartate carbamoyltransferase catalytic subunit: pyrB (Avin_03120).
(3) N-Carbamoyl-L-aspartate => (S)-Dihydroorotate. (S)-Dihydroorotate + H2O <=> N-Carbamoyl-L-aspartate (R01993, EC 3.5.2.3). Catalysed by dihydroorotase: pyrC1 (Avin_03110), pyrC (Avin_14070).
(4) (S)-Dihydroorotate => Orotate. (S)-Dihydroorotate + Fumarate <=> Orotate + Succinate (R01867, EC 1.3.98.1). Catalysed by dihydroorotate dehydrogenase (fumarate): Avin_16810. Alternatively: (S)-Dihydroorotate + Quinone <=> Orotate + Hydroquinone (R01868, EC 1.3.5.2). Catalysed by dihydroorotate dehydrogenase: pyrD (Avin_18900).
(5) Orotate + 5-Phospho-alpha-D-ribose 1-diphosphate => Orotidine 5'-phosphate. Orotidine 5'-phosphate + Diphosphate <=> Orotate + 5-Phospho-alpha-D-ribose 1-diphosphate (R01870, EC 2.4.2.10). Catalysed by orotate phosphoribosyltransferase: pyrE (Avin_02880).
(6) Orotidine 5'-phosphate => UMP. Orotidine 5'-phosphate <=> UMP + CO2 (R00965, EC 4.1.1.23). Catalysed by orotidine-5'-phosphate decarboxylase: pyrF (Avin_15250).

Thiamine biosynthesis, prokaryotes, AIR (+ DXP/glycine) => TMP/TPP (module M00895, partly present)
(1) Sulfur-carrier protein => Adenylyl-[sulfur-carrier protein]. Reaction R07459. No gene is listed for this step.
(2) Adenylyl-[sulfur-carrier protein] => Thiocarboxy-[sulfur-carrier protein]. [Enzyme]-S-sulfanylcysteine + Adenylyl-[sulfur-carrier protein] + Reduced acceptor <=> AMP + Thiocarboxy-[sulfur-carrier protein] + [Enzyme]-cysteine + Acceptor (R07461, EC 2.8.1.4). Catalysed by tRNA uracil 4-sulfurtransferase: thiI (Avin_45840).
(3) New starting compound: Glycine => Iminoglycine. Glycine + Oxygen <=> Iminoglycine + Hydrogen peroxide (R07463, EC 1.4.3.19). Catalysed by glycine oxidase: thiO (Avin_11880).
(4) 1-Deoxy-D-xylulose 5-phosphate + Iminoglycine + Thiocarboxy-[sulfur-carrier protein] => 2-[(2R,5Z)-2-Carboxy-4-methylthiazol-5(2H)-ylidene]ethyl phosphate. 1-Deoxy-D-xylulose 5-phosphate + Iminoglycine + Thiocarboxy-[sulfur-carrier protein] <=> 2-[(2R,5Z)-2-Carboxy-4-methylthiazol-5(2H)-ylidene]ethyl phosphate + Sulfur-carrier protein + 2 H2O (R10247, EC 2.8.1.10). Catalysed by thiazole synthase: thiG (Avin_02980).
(5) 2-[(2R,5Z)-2-Carboxy-4-methylthiazol-5(2H)-ylidene]ethyl phosphate => 2-(2-Carboxy-4-methylthiazol-5-yl)ethyl phosphate. Reaction R09977. No gene is listed for this step.
(6) New starting compound: Aminoimidazole ribotide => 4-Amino-2-methyl-5-(phosphooxymethyl)pyrimidine. Aminoimidazole ribotide + S-Adenosyl-L-methionine <=> 4-Amino-2-methyl-5-(phosphooxymethyl)pyrimidine + 5'-Deoxyadenosine + L-Methionine + Formate + CO (R03472, EC 4.1.99.17). Catalysed by phosphomethylpyrimidine synthase: thiC (Avin_44600).
(7) 4-Amino-2-methyl-5-(phosphooxymethyl)pyrimidine => 4-Amino-5-hydroxymethyl-2-methylpyrimidine diphosphate. ATP + 4-Amino-2-methyl-5-(phosphooxymethyl)pyrimidine <=> ADP + 4-Amino-5-hydroxymethyl-2-methylpyrimidine diphosphate (R04509, EC 2.7.4.7). Catalysed by hydroxymethylpyrimidine/phosphomethylpyrimidine kinase: thiD (Avin_09280).
(8) 4-Amino-5-hydroxymethyl-2-methylpyrimidine diphosphate + 2-(2-Carboxy-4-methylthiazol-5-yl)ethyl phosphate => Thiamin monophosphate. 4-Amino-5-hydroxymethyl-2-methylpyrimidine diphosphate + 2-(2-Carboxy-4-methylthiazol-5-yl)ethyl phosphate <=> Thiamin monophosphate + Diphosphate + CO2 (R10712, EC 2.5.1.3). Catalysed by thiamine-phosphate pyrophosphorylase: thiE (Avin_09270).
(9) Thiamin monophosphate => Thiamin diphosphate. ATP + Thiamin monophosphate <=> ADP + Thiamin diphosphate (R00617, EC 2.7.4.16). Catalysed by thiamine-monophosphate kinase: thiL (Avin_06770).

C1-unit interconversion, prokaryotes (module M00140, partly present)
(1) Tetrahydrofolate => 5,10-Methylenetetrahydrofolate. 5,10-Methylenetetrahydrofolate + Glycine + H2O <=> Tetrahydrofolate + L-Serine (R00945, EC 2.1.2.1). Catalysed by glycine hydroxymethyltransferase: glyA (Avin_40970).
(2) 5,10-Methylenetetrahydrofolate <=> 5,10-Methenyltetrahydrofolate. 5,10-Methylenetetrahydrofolate + NADP+ <=> 5,10-Methenyltetrahydrofolate + NADPH (R01220, EC 1.5.1.5). Catalysed by methylenetetrahydrofolate dehydrogenase (NADP+) / methenyltetrahydrofolate cyclohydrolase: folD (Avin_23540).
(3) 5,10-Methenyltetrahydrofolate <=> 10-Formyltetrahydrofolate. 5,10-Methenyltetrahydrofolate + H2O <=> 10-Formyltetrahydrofolate + H+ (R01655, EC 3.5.4.9). Catalysed by methylenetetrahydrofolate dehydrogenase (NADP+) / methenyltetrahydrofolate cyclohydrolase: folD.
(4) 10-Formyltetrahydrofolate => Tetrahydrofolate. Reaction R00943. No gene is listed for this step.

Further reactions
- Cobyrinate => Cob(II)yrinate a,c diamide. Cobyrinate + 2 L-Glutamine + 2 ATP + 2 H2O <=> Cob(II)yrinate a,c diamide + 2 L-Glutamate + 2 ADP + 2 Orthophosphate (R05815, EC 6.3.5.11). Catalysed by cobyrinic acid a,c-diamide synthase: cbiA (Avin_33120).
- Hydrogenobyrinate => Hydrogenobyrinate a,c diamide. Hydrogenobyrinate + 2 L-Glutamine + 2 ATP + 2 H2O <=> Hydrogenobyrinate a,c diamide + 2 Orthophosphate + 2 L-Glutamate + 2 ADP (R05224, EC 6.3.5.9). Catalysed by cobyrinic acid a,c-diamide synthase: cbiA.
- Hydrogenobyrinate a,c diamide => Cob(II)yrinate a,c diamide. Hydrogenobyrinate a,c diamide + Cobalt ion + ATP + H2O <=> Cob(II)yrinate a,c diamide + Orthophosphate + ADP + H+ (R05227, EC 6.6.1.2). Catalysed by cobaltochelatase CobN: Avin_27480.
- Demethylmenaquinol => Menaquinol. Demethylmenaquinol + S-Adenosyl-L-methionine <=> Menaquinol + S-Adenosyl-L-homocysteine (R09736, EC 2.1.1.163). Catalysed by demethylmenaquinone methyltransferase / 2-methoxy-6-polyprenyl-1,4-benzoquinol methylase: ubiE.
- Coproporphyrin III => Fe-coproporphyrin III. Fe-coproporphyrin III + 2 H+ <=> Coproporphyrin III + Fe2+ (R11329, EC 4.99.1.9). Catalysed by protoporphyrin/coproporphyrin ferrochelatase: hemH.
- D-Glucose 1-phosphate => UDP-glucose. UTP + D-Glucose 1-phosphate <=> Diphosphate + UDP-glucose (R00289, EC 2.7.7.9). Catalysed by UTP--glucose-1-phosphate uridylyltransferase: galU (Avin_24990).
- UDP-glucose => UDP-glucuronate. UDP-glucose + H2O + 2 NAD+ <=> UDP-glucuronate + 2 NADH + 2 H+ (R00286, EC 1.1.1.22). Catalysed by UDPglucose 6-dehydrogenase: Avin_12150, Avin_27790, Avin_29960.
- Thiamin monophosphate => Thiamine. Thiamin monophosphate + H2O <=> Thiamine + Orthophosphate (R02135, EC 3.1.3.1). Catalysed by alkaline phosphatase: Avin_33820.
- 8-Amino-7-(carboxyamino)nonanoate => Dethiobiotin. 8-Amino-7-(carboxyamino)nonanoate + ATP <=> Dethiobiotin + ADP + Orthophosphate (R12934, EC 6.3.3.3). Catalysed by dethiobiotin synthetase: bioD.
- Chorismate => 4-Amino-4-deoxychorismate. Chorismate + L-Glutamine <=> 4-Amino-4-deoxychorismate + L-Glutamate (R01716, EC 2.6.1.85). Catalysed by para-aminobenzoate synthetase component I: pabB (Avin_23160).
- 4-Amino-4-deoxychorismate => 4-Aminobenzoate. 4-Amino-4-deoxychorismate <=> 4-Aminobenzoate + Pyruvate (R05553, EC 4.1.3.38). Catalysed by 4-amino-4-deoxychorismate lyase: pabC (Avin_14950).
- Phylloquinone => Phylloquinol. Phylloquinone + NADH + H+ <=> Phylloquinol + NAD+ (R03816, EC 1.6.5.2). Catalysed by NAD(P)H dehydrogenase (quinone): Avin_20800; NAD(P)H dehydrogenase (quinone): Avin_00380, Avin_36830.
- Heme => Heme O. Heme + H2O + trans,trans-Farnesyl diphosphate <=> Heme O + Diphosphate (R07411, EC 2.5.1.141). Catalysed by heme o synthase: cyoE (Avin_00940).
- Heme O => Heme A. Heme O + H2O + 2 Acceptor <=> Heme A + 2 Reduced acceptor (R07412, EC 1.17.99.9). Catalysed by heme a synthase: Avin_00950.
- GTP => 7,8-Dihydroneopterin 3'-triphosphate. GTP + H2O <=> 7,8-Dihydroneopterin 3'-triphosphate + Formate (R00424, EC 3.5.4.16). Catalysed by GTP cyclohydrolase IA: folE; GTP cyclohydrolase IB: Avin_29210.
- 7,8-Dihydroneopterin 3'-triphosphate => 6-Pyruvoyltetrahydropterin. 7,8-Dihydroneopterin 3'-triphosphate <=> 6-Pyruvoyltetrahydropterin + Triphosphate (R04286, EC 4.2.3.12). Catalysed by 6-pyruvoyltetrahydropterin/6-carboxytetrahydropterin synthase: Avin_28600, Avin_29180.
- 4-Methyl-5-(2-phosphooxyethyl)thiazole + 4-Amino-5-hydroxymethyl-2-methylpyrimidine diphosphate => Thiamin monophosphate. 4-Amino-5-hydroxymethyl-2-methylpyrimidine diphosphate + 4-Methyl-5-(2-phosphooxyethyl)thiazole <=> Diphosphate + Thiamin monophosphate (R03223, EC 2.5.1.3). Catalysed by thiamine-phosphate pyrophosphorylase: thiE.
- Menaquinone => Menaquinol. Menaquinone + H+ + NADH <=> Menaquinol + NAD+ (R02964, EC 1.6.5.2). Catalysed by NAD(P)H dehydrogenase (quinone): Avin_20800; NAD(P)H dehydrogenase (quinone): Avin_00380, Avin_36830.
- NAD+ => NADP+. ATP + NAD+ <=> ADP + NADP+ (R00104, EC 2.7.1.23). Catalysed by NAD+ kinase: Avin_34070.
- Dihydrofolate <=> Folate. Dihydrofolate + NAD+ <=> Folate + NADH + H+ (R02235, EC 1.5.1.3). Catalysed by dihydrofolate reductase: Avin_48110.
- Folate => Tetrahydrofolate. Tetrahydrofolate + 2 NAD+ <=> Folate + 2 NADH + 2 H+ (R00937, EC 1.5.1.3). Catalysed by dihydrofolate reductase: Avin_48110.
- Tetrahydrofolate <=> THF-L-glutamate. ATP + Tetrahydrofolate + L-Glutamate <=> ADP + Orthophosphate + THF-L-glutamate (R00942, EC 6.3.2.17). Catalysed by dihydrofolate synthase / folylpolyglutamate synthase: folC.
- Folate => Tetrahydrofolate. Tetrahydrofolate + 2 NADP+ <=> Folate + 2 NADPH + 2 H+ (R00940, EC 1.5.1.3). Catalysed by dihydrofolate reductase: Avin_48110.
- Dihydrofolate <=> Folate. Dihydrofolate + NADP+ <=> Folate + NADPH + H+ (R02236, EC 1.5.1.3). Catalysed by dihydrofolate reductase: Avin_48110.
- UDP-glucuronate <=> UDP-D-galacturonate (R01385, EC 5.1.3.6). Catalysed by UDP-glucuronate 4-epimerase: Avin_05410.
- 4-Amino-5-hydroxymethyl-2-methylpyrimidine => 4-Amino-2-methyl-5-(phosphooxymethyl)pyrimidine. ATP + 4-Amino-5-hydroxymethyl-2-methylpyrimidine <=> ADP + 4-Amino-2-methyl-5-(phosphooxymethyl)pyrimidine (R03471, EC 2.7.1.49). Catalysed by hydroxymethylpyrimidine/phosphomethylpyrimidine kinase: thiD.
- Enzyme N6-(dihydrolipoyl)lysine <=> Enzyme N6-(lipoyl)lysine. Enzyme N6-(dihydrolipoyl)lysine + NAD+ <=> Enzyme N6-(lipoyl)lysine + NADH + H+ (R07618, EC 1.8.1.4). Catalysed by dihydrolipoyl dehydrogenase: lpdA (Avin_29750).
- L-Methionine => S-Adenosyl-L-methionine. Orthophosphate + Diphosphate + S-Adenosyl-L-methionine <=> ATP + L-Methionine + H2O (R00177, EC 2.5.1.6). Catalysed by S-adenosylmethionine synthetase: metK (Avin_05530).
- Nicotinamide => Nicotinate. Nicotinamide + H2O <=> Nicotinate + Ammonia (R01268, EC 3.5.1.19). Catalysed by nicotinamidase/pyrazinamidase: pncA (Avin_46220).
- Nicotinate => Nicotinate D-ribonucleotide. Nicotinate D-ribonucleotide + Diphosphate + ADP + Orthophosphate <=> Nicotinate + 5-Phospho-alpha-D-ribose 1-diphosphate + ATP + H2O + H+ (R01724, EC 6.3.4.21). Catalysed by nicotinate phosphoribosyltransferase: Avin_46230.
- Cob(I)alamin => Cobamide coenzyme. ATP + Cob(I)alamin <=> Triphosphate + Cobamide coenzyme (R01492, EC 2.5.1.17). Catalysed by cob(I)alamin adenosyltransferase: Avin_13380.
- 3-(4-Hydroxyphenyl)pyruvate => Homogentisate. 3-(4-Hydroxyphenyl)pyruvate + Oxygen <=> Homogentisate + CO2 (R02521, EC 1.13.11.27). Catalysed by 4-hydroxyphenylpyruvate dioxygenase: hppD (Avin_34750), hppD (Avin_50170).
- L-Cysteine => [Enzyme]-S-sulfanylcysteine. [Enzyme]-cysteine + L-Cysteine <=> [Enzyme]-S-sulfanylcysteine + L-Alanine (R07460, EC 2.8.1.7). Catalysed by cysteine desulfurase: nifS (Avin_01630), iscS (Avin_40400).
- Reduced FMN => Dimethylbenzimidazole. Reduced FMN + Oxygen <=> Dimethylbenzimidazole + D-Erythrose 4-phosphate + H2O (R09083, EC 1.13.11.79). Catalysed by 5,6-dimethylbenzimidazole synthase: Avin_33110.
- 7,8-Dihydrobiopterin => Tetrahydrobiopterin. Tetrahydrobiopterin + NADP+ <=> 7,8-Dihydrobiopterin + NADPH + H+ (R11765, EC 1.5.1.3). Catalysed by dihydrofolate reductase: Avin_48110.
- THF-polyglutamate <=> THF-polyglutamate. ATP + THF-polyglutamate(n) + L-Glutamate <=> ADP + Orthophosphate + THF-polyglutamate(n+1) (R04241, EC 6.3.2.17). Catalysed by dihydrofolate synthase / folylpolyglutamate synthase: folC.

Modules complete in this genome
- Riboflavin biosynthesis, plants and bacteria, GTP => riboflavin/FMN/FAD (M00125)
- Tetrahydrofolate biosynthesis, GTP => THF (M00126)
- Adenine ribonucleotide biosynthesis, IMP => ADP,ATP (M00049)
- Pyrimidine ribonucleotide biosynthesis, UMP => UDP/UTP,CDP/CTP (M00052)
- NAD biosynthesis, aspartate => quinolinate => NAD (M00115)
- Ubiquinone biosynthesis, prokaryotes, chorismate (+ polyprenyl-PP) => ubiquinol (M00117)
- Glutathione biosynthesis, glutamate => glutathione (M00118)
- Pantothenate biosynthesis, valine/L-aspartate => pantothenate (M00119)
- Coenzyme A biosynthesis, pantothenate => CoA (M00120)
- Heme biosynthesis, plants and bacteria, glutamate => heme (M00121)
- Cobalamin biosynthesis, cobyrinate a,c-diamide => cobalamin (M00122)
- Biotin biosynthesis, pimeloyl-ACP/CoA => biotin (M00123)
- Pyridoxal phosphate biosynthesis, erythrose-4P => pyridoxal-P (M00124)
- Pimeloyl-ACP biosynthesis, BioC-BioH pathway, malonyl-ACP => pimeloyl-ACP (M00572)
- Siroheme biosynthesis, glutamyl-tRNA => siroheme (M00846)
- Lipoic acid biosynthesis, plants and bacteria, octanoyl-ACP => dihydrolipoyl-E2/H (M00881)
- Molybdenum cofactor biosynthesis, GTP => molybdenum cofactor (M00880)
